One subsystem of Path2Models BMID000000142184, a genome-scale metabolic model of Pseudomonas putida HB3267: 2 reactions and 3 genes.
The model assigns no subsystems; reactions are grouped by the KEGG pathway of their KEGG reaction, so a group may be only a fragment of its pathway. Arrows are two-way because the pipeline did not curate directions.

- 2-oxoglutarate + L-phenylalanine ⇌ keto-phenylpyruvate + L-glutamate in the intracellular. L-Phenylalanine:2-oxoglutarate aminotransferase (EC 2.6.1.1, 2.6.1.24, 2.6.1.42, 2.6.1.5, 2.6.1.57, 2.6.1.58, 2.6.1.60, 2.6.1.7, 2.6.1.9), encoded by B479_07550 or B479_15335 or B479_05140. KEGG R00694.
- pyruvate + L-phenylalanine ⇌ keto-phenylpyruvate + L-alanine zwitterion in the intracellular. L-phenylalanine:pyruvate aminotransferase (EC 2.6.1.58), encoded by B479_05140 or B479_07550 or B479_15335. KEGG R00692.

Subsystem: Tropane, piperidine and pyridine alkaloid biosynthesis